Halo_GEM_v2 (Halo-GEM): Exchange and demand reactions
Organism: an organism that the file does not name
52 reactions.

Boundary reactions, extracellular space, both ways: Sodium; Chloride; Urea CH4N2O; Magnesium; Sulfate; Phosphate; Iron (Fe3+); Ammonium; Citrate; Fe2+; Calcium; Zinc; Manganese; Co2+; Potassium; Copper; Nickel; Molybdate; O2.
Boundary reactions, extracellular space, enters the system: D-Glucose.
Boundary reactions, extracellular space, closed by default: L-Alanine; L-Cysteine; L-Aspartate; L-Glutamate; L-Phenylalanine; Glycine; L-Histidine; L-Isoleucine; L-Lysine; L-Leucine; L-Methionine; L-Asparagine; L-Proline; L-Glutamine; L-Arginine; L-Serine; L-Threonine; L-Valine; L-Tryptophan; L-Tyrosine; Adenine; Trehalose; L-Lactate.
Boundary reactions, extracellular space, leaves the system: Acetate; Pyruvate; CO2; H2O.
Boundary reactions, cytosol, leaves the system: nitrate; 4-Hydroxy-L-threonine; 4,5-dihydroxy-2,3-pentanedione; 5'-deoxyribose; Methanol.